One subsystem of 207340.11 (emmamglass/ProbioticsAndWomensHealth), a genome-scale metabolic model of Roseomonas mucosa: 8 reactions and 11 genes.
The model file names no subsystems; reactions are grouped by the subsystem or pathway that their identifiers have in BiGG, VMH, KEGG or MetaCyc, so a group may be only a fragment of its pathway.
Gene identifiers with a prefix, such as pdt:Prede_1751, appear to be sequence matches in KEGG and can belong to other species.

- Toxopyrimidine + ATP ⇌ ADP + H+ + 4-Amino-5-phosphomethyl-2-methylpyrimidine in the cytosol. Hydroxymethylpyrimidine Kinase (Phosphorylating) (EC 2.7.1.49), encoded by pdt:Prede_1751 or ros:CTJ15_06630.
- 4-Amino-5-phosphomethyl-2-methylpyrimidine + ATP ⇌ 4-Amino-2-methyl-5-diphosphomethylpyrimidine + ADP in the cytosol. Hydroxymethylpyrimidine Phosphokinase (EC 2.7.4.7), encoded by pdt:Prede_1751 or ros:CTJ15_06630.
- 4-Methyl-5--2-phosphoethyl-thiazole + H+ + 4-Amino-2-methyl-5-diphosphomethylpyrimidine ⇌ PPi + Thiamine phosphate in the cytosol. Tmp-Ppase (EC 2.5.1.3), encoded by ros:CTJ15_06490 or pow:IJ21_39240 or amv:ACMV_22970.
- Thiamine phosphate + ATP → ADP + TPP in the cytosol. ATP:thiamin-phosphate phosphotransferase (EC 2.7.4.16), encoded by rmuc:FOB66_10430 or dvn:HQ394_00345.
- H2O + TPP ⇌ Phosphate + H+ + Thiamine phosphate in the cytosol. Thiamin Diphosphate Phosphohydrolase (EC 3.6.1.15), encoded by psuu:Psuf_007680.
- H2O + Thiamine phosphate → Thiamin + Phosphate + H+ in the cytosol. Rxnqt-4191.D (EC 3.1.3.-, 3.1.3.100, 3.1.3.2), encoded by psuu:Psuf_007680 or glo:Glov_0596.
- Pyruvate + H+ + Glyceraldehyde3-phosphate → CO2 + 1-deoxy-D-xylulose5-phosphate in the cytosol. 1-Deoxy-D-Xylulose-5-Phosphate Synthase (EC 2.2.1.7), encoded by rmuc:FOB66_09330.
- 4-Methyl-5--2-hydroxyethyl-thiazole + Toxopyrimidine → H2O + Thiamin in the cytosol. Thiamin Hydrolase (EC 3.5.99.2), encoded by rmuc:FOB66_06990.

Subsystem: Thiamine metabolism